AGORA2 Enterococcus faecalis SF105: Pentose phosphate pathway
Organism: Enterococcus faecalis SF105
25 reactions and 21 genes.

1. Deoxyribokinase (DRBK), EC 2.7.1.15
   ATP + 2-deoxy-D-ribose → 2-deoxy-D-ribose 5-phosphate(2-) + ADP + H+  (cytosol)
   Genes: UM9_RS09050
   Rhea 30874; KEGG R02750; MetaNetX MNXR97781

2. 2-Deoxy-D-ribose-5-phosphate acetaldehyde-lyase (DRPAr), EC 4.1.2.4
   2-deoxy-D-ribose 5-phosphate(2-) ⇌ Acetaldehyde + Glyceraldehyde 3-phosphate  (cytosol)
   Genes: UM9_RS04875
   MetaNetX MNXR50871

3. Transaldolase (TALA), EC 2.2.1.2
   Glyceraldehyde 3-phosphate + Sedoheptulose 7-phosphate ⇌ D-Erythrose 4-phosphate + D-Fructose 6-phosphate  (cytosol)
   Genes: 1158658.3.2560_41.peg
   KEGG R01827; MetaNetX MNXR104715

4. Sedoheptulose 1,7-bisphosphate D-glyceraldehyde-3-phosphate-lyase (FBA3), EC 4.1.2.13
   Sedoheptulose 1,7-bisphosphate ⇌ Dihydroxyacetone phosphate + D-Erythrose 4-phosphate  (cytosol)
   Genes: UM9_RS12565
   MetaNetX MNXR2186

5. Transketolase (TKT2), EC 2.2.1.1
   D-Erythrose 4-phosphate + D-xylulose 5-phosphate(2-) ⇌ D-Fructose 6-phosphate + Glyceraldehyde 3-phosphate  (cytosol)
   Genes: 1158658.3.1963_42.peg
   KEGG R01830; MetaNetX MNXR104869

6. Transketolase (TKT1), EC 2.2.1.1
   alpha-D-Ribose 5-phosphate + D-xylulose 5-phosphate(2-) ⇌ Glyceraldehyde 3-phosphate + Sedoheptulose 7-phosphate  (cytosol)
   Genes: 1158658.3.1963_42.peg
   MetaNetX MNXR104868

7. ATPSedoheptulose 7-phosphate 1-phosphotransferase (PFK_3), EC 2.7.1.11
   ATP + Sedoheptulose 7-phosphate → ADP + H+ + Sedoheptulose 1,7-bisphosphate  (cytosol)
   Genes: UM9_RS11875
   MetaNetX MNXR4174

8. 2-Deoxy-D-Ribose 1-Phosphate 1, 5-Phosphomutase Ec:5.4.2.7 (r0570)
   2-Deoxy-D-ribose 1-phosphate ⇌ 2-deoxy-D-ribose 5-phosphate(2-)  (cytosol)
   Genes: UM9_RS04915
   MetaNetX MNXR4396

9. beta-D-Glucose-6-phosphateNADP+ 1-oxoreductase (G6PBDH), EC 1.1.1.49
   beta-D-glucose 6-phosphate + NADP+ ⇌ 6-phospho-D-glucono-1,5-lactone + H+ + NADPH  (cytosol)
   Genes: 1158658.3.1441_46.peg
   MetaNetX MNXR2456

10. 6-Phosphogluconolactonase (PGL), EC 3.1.1.31
   6-phospho-D-glucono-1,5-lactone + H2O → 6-Phospho-D-gluconate + H+  (cytosol)
   Genes: 1158658.3.2268_32.peg
   Rhea 12559; KEGG R02035; MetaNetX MNXR102539

11. 6-phosphogluconate dehydratase (EDD), EC 4.2.1.12
   6-Phospho-D-gluconate → 2-Dehydro-3-deoxy-D-gluconate 6-phosphate + H2O  (cytosol)
   MetaNetX MNXR1874

12. 2-dehydro-3-deoxy-phosphogluconate aldolase (EDA), EC 4.1.2.14
   2-Dehydro-3-deoxy-D-gluconate 6-phosphate → Glyceraldehyde 3-phosphate + Pyruvate  (cytosol)

13. Phosphogluconate Dehydrogenase (GND), EC 1.1.1.351, 1.1.1.44
   6-Phospho-D-gluconate + NADP+ → CO2 + NADPH + D-ribulose 5-phosphate(2-)  (cytosol)
   Genes: 1158658.3.1484_18.peg or 1158658.3.723_18.peg
   Rhea 10119; KEGG R01528; MetaNetX MNXR100389

14. Ribulose 5-Phosphate 3-Epimerase (RPE), EC 5.1.3.1
   D-ribulose 5-phosphate(2-) ⇌ D-xylulose 5-phosphate(2-)  (cytosol)
   Genes: UM9_RS08285 or UM9_RS14055
   KEGG R01529; MetaNetX MNXR104083

15. Ribose-5-Phosphate Isomerase (RPI), EC 5.3.1.6
   alpha-D-Ribose 5-phosphate ⇌ D-ribulose 5-phosphate(2-)  (cytosol)
   Genes: 1158658.3.216_39.peg
   MetaNetX MNXR104084

16. glucose 6-phosphate dehydrogenase (G6PDH2)
   D-Glucose 6-phosphate + NADP+ → 6-phospho-D-glucono-1,5-lactone + H+ + NADPH  (cytosol)
   Genes: 1158658.3.1441_46.peg

17. Glucose dehydrogenase (ubiquinone-8 as acceptor) (GLCDe)
   D-glucose [extracellular space] + H2O [extracellular space] + Ubiquinone-8 [cytosol] → D-gluconate [extracellular space] + H+ [extracellular space] + Ubiquinol-8 [cytosol]
   MetaNetX MNXR94190

18. Gluconate dehydratase (GLCND), EC 4.2.1.39
   D-gluconate → 2-Dehydro-3-deoxy-D-gluconate + H2O  (cytosol)
   Genes: UM9_RS17445
   MetaNetX MNXR7637

19. gluconokinase (GNK), EC 2.7.1.12
   ATP + D-gluconate → 6-Phospho-D-gluconate + ADP + H+  (cytosol)
   Genes: UM9_RS07820
   Rhea 19436; KEGG R01737; MetaNetX MNXR100390

20. beta-D-Glucose:NAD+ 1-oxoreductase (GNOX), EC 1.1.1.47
   beta D-glucose + NAD+ ⇌ Gluconolactone + H+ + NADH  (cytosol)
   Genes: 1158658.3.122_16.peg or 1158658.3.2550_16.peg
   MetaNetX MNXR14840

21. beta-D-Glucose:NADP+ 1-oxoreductase (GNOXy), EC 1.1.1.47
   beta D-glucose + NADP+ ⇌ Gluconolactone + H+ + NADPH  (cytosol)
   Genes: 1158658.3.122_16.peg or 1158658.3.2550_16.peg
   MetaNetX MNXR6068

22. Phosphopentomutase (PPM), EC 5.4.2.-, 5.4.2.2, 5.4.2.7
   alpha-D-Ribose 1-phosphate ⇌ alpha-D-Ribose 5-phosphate  (cytosol)
   Genes: UM9_RS04915
   MetaNetX MNXR103115

23. Phosphoribosylpyrophosphate Synthetase (PRPPS), EC 2.7.6.1
   ATP + alpha-D-Ribose 5-phosphate ⇌ AMP + H+ + 5-Phospho-alpha-D-ribose 1-diphosphate  (cytosol)
   Genes: UM9_RS16610 or UM9_RS08095
   MetaNetX MNXR103215

24. Ribokinase (RBK), EC 2.7.1.15
   ATP + D-ribose → ADP + H+ + alpha-D-Ribose 5-phosphate  (cytosol)
   Genes: UM9_RS09050
   MetaNetX MNXR103431

25. Xylulokinase (XYLK), EC 2.7.1.17
   ATP + D-xylulose → ADP + H+ + D-xylulose 5-phosphate(2-)  (cytosol)
   Genes: UM9_RS09475
   KEGG R01639; MetaNetX MNXR105255

Genes: UM9_RS09050, UM9_RS04875, UM9_RS12565, 1158658.3.1441_46.peg, UM9_RS17445, 1158658.3.1484_18.peg, 1158658.3.723_18.peg, UM9_RS07820, 1158658.3.122_16.peg, 1158658.3.2550_16.peg, UM9_RS11875, 1158658.3.2268_32.peg, UM9_RS04915, UM9_RS16610, UM9_RS08095, UM9_RS08285, UM9_RS14055, 1158658.3.216_39.peg, 1158658.3.2560_41.peg, 1158658.3.1963_42.peg, UM9_RS09475